A KEGG organism pathway
Organism: Candidatus Hoaglandella endobia (Prokaryotes > Bacteria > Enterobacteria > Hoaglandella)
Projected from a reference pathway through KEGG orthologs, so not all of it need apply to this organism.

## Reaction sequence 1
Step 1: Acetyl-[acyl-carrier protein] + Malonyl-[acyl-carrier protein] => Acetoacetyl-[acp]. Acetyl-[acyl-carrier protein] + Malonyl-[acyl-carrier protein] <=> Acetoacetyl-[acp] + CO2 + Acyl-carrier protein (R04355, EC 2.3.1.41). Catalysed by 3-oxoacyl-[acyl-carrier-protein] synthase I: fabB (TPER_HE00265).
Step 2: Acetoacetyl-[acp] => (3R)-3-Hydroxybutanoyl-[acyl-carrier protein]. (3R)-3-Hydroxybutanoyl-[acyl-carrier protein] + NADP+ <=> Acetoacetyl-[acp] + NADPH + H+ (R04533, EC 1.1.1.100). Catalysed by 3-oxoacyl-[acyl-carrier protein] reductase: fabG (TPER_HE00288).
Step 3: (3R)-3-Hydroxybutanoyl-[acyl-carrier protein] => But-2-enoyl-[acyl-carrier protein]. (3R)-3-Hydroxybutanoyl-[acyl-carrier protein] <=> But-2-enoyl-[acyl-carrier protein] + H2O (R04428, EC 4.2.1.59). Catalysed by 3-hydroxyacyl-[acyl-carrier protein] dehydratase / trans-2-decenoyl-[acyl-carrier protein] isomerase: fabA (TPER_HE00353); 3-hydroxyacyl-[acyl-carrier-protein] dehydratase: fabZ (TPER_HE00340).
Step 4: But-2-enoyl-[acyl-carrier protein] => Butyryl-[acp]. Butyryl-[acp] + NAD+ <=> But-2-enoyl-[acyl-carrier protein] + NADH + H+ (R04429, EC 1.3.1.9). Catalysed by enoyl-[acyl-carrier protein] reductase I: fabI (TPER_HE00031). Alternatively: Butyryl-[acp] + NADP+ <=> But-2-enoyl-[acyl-carrier protein] + NADPH + H+ (R04430, EC 1.3.1.10). Catalysed by enoyl-[acyl-carrier protein] reductase I: fabI.
Step 5: Butyryl-[acp] + Malonyl-[acyl-carrier protein] => 3-Oxohexanoyl-[acp]. Butyryl-[acp] + Malonyl-[acyl-carrier protein] <=> 3-Oxohexanoyl-[acp] + CO2 + Acyl-carrier protein (R04952, EC 2.3.1.41). Catalysed by 3-oxoacyl-[acyl-carrier-protein] synthase I: fabB.
Step 6: 3-Oxohexanoyl-[acp] => (3R)-3-Hydroxyhexanoyl-[acyl-carrier protein]. (3R)-3-Hydroxyhexanoyl-[acyl-carrier protein] + NADP+ <=> 3-Oxohexanoyl-[acp] + NADPH + H+ (R04953, EC 1.1.1.100). Catalysed by 3-oxoacyl-[acyl-carrier protein] reductase: fabG.
Step 7: (3R)-3-Hydroxyhexanoyl-[acyl-carrier protein] => trans-Hex-2-enoyl-[acp]. (3R)-3-Hydroxyhexanoyl-[acyl-carrier protein] <=> trans-Hex-2-enoyl-[acp] + H2O (R04954, EC 4.2.1.59). Catalysed by 3-hydroxyacyl-[acyl-carrier protein] dehydratase / trans-2-decenoyl-[acyl-carrier protein] isomerase: fabA; 3-hydroxyacyl-[acyl-carrier-protein] dehydratase: fabZ.
Step 8: trans-Hex-2-enoyl-[acp] => Hexanoyl-[acp]. Hexanoyl-[acp] + NAD+ <=> trans-Hex-2-enoyl-[acp] + NADH + H+ (R04955, EC 1.3.1.9). Catalysed by enoyl-[acyl-carrier protein] reductase I: fabI. Alternatively: Hexanoyl-[acp] + NADP+ <=> trans-Hex-2-enoyl-[acp] + NADPH + H+ (R04956, EC 1.3.1.10). Catalysed by enoyl-[acyl-carrier protein] reductase I: fabI.
Step 9: Hexanoyl-[acp] + Malonyl-[acyl-carrier protein] => 3-Oxooctanoyl-[acp]. Hexanoyl-[acp] + Malonyl-[acyl-carrier protein] <=> 3-Oxooctanoyl-[acp] + CO2 + Acyl-carrier protein (R04957, EC 2.3.1.41). Catalysed by 3-oxoacyl-[acyl-carrier-protein] synthase I: fabB.
Step 10: 3-Oxooctanoyl-[acp] => (3R)-3-Hydroxyoctanoyl-[acyl-carrier protein]. (3R)-3-Hydroxyoctanoyl-[acyl-carrier protein] + NADP+ <=> 3-Oxooctanoyl-[acp] + NADPH + H+ (R04536, EC 1.1.1.100). Catalysed by 3-oxoacyl-[acyl-carrier protein] reductase: fabG.
Step 11: (3R)-3-Hydroxyoctanoyl-[acyl-carrier protein] => trans-Oct-2-enoyl-[acp]. (3R)-3-Hydroxyoctanoyl-[acyl-carrier protein] <=> trans-Oct-2-enoyl-[acp] + H2O (R04537, EC 4.2.1.59). Catalysed by 3-hydroxyacyl-[acyl-carrier protein] dehydratase / trans-2-decenoyl-[acyl-carrier protein] isomerase: fabA; 3-hydroxyacyl-[acyl-carrier-protein] dehydratase: fabZ.
Step 12: trans-Oct-2-enoyl-[acp] => Octanoyl-[acp]. Octanoyl-[acp] + NAD+ <=> trans-Oct-2-enoyl-[acp] + NADH + H+ (R04958, EC 1.3.1.9). Catalysed by enoyl-[acyl-carrier protein] reductase I: fabI. Alternatively: Octanoyl-[acp] + NADP+ <=> trans-Oct-2-enoyl-[acp] + NADPH + H+ (R04959, EC 1.3.1.10). Catalysed by enoyl-[acyl-carrier protein] reductase I: fabI.
Step 13: Octanoyl-[acp] + Malonyl-[acyl-carrier protein] => 3-Oxodecanoyl-[acp]. Octanoyl-[acp] + Malonyl-[acyl-carrier protein] <=> 3-Oxodecanoyl-[acp] + CO2 + Acyl-carrier protein (R04960, EC 2.3.1.41). Catalysed by 3-oxoacyl-[acyl-carrier-protein] synthase I: fabB.
Step 14: 3-Oxodecanoyl-[acp] => (3R)-3-Hydroxydecanoyl-[acyl-carrier protein]. (3R)-3-Hydroxydecanoyl-[acyl-carrier protein] + NADP+ <=> 3-Oxodecanoyl-[acp] + NADPH (R04534, EC 1.1.1.100). Catalysed by 3-oxoacyl-[acyl-carrier protein] reductase: fabG.
Step 15: (3R)-3-Hydroxydecanoyl-[acyl-carrier protein] => trans-Dec-2-enoyl-[acp]. (3R)-3-Hydroxydecanoyl-[acyl-carrier protein] <=> trans-Dec-2-enoyl-[acp] + H2O (R04535, EC 4.2.1.59). Catalysed by 3-hydroxyacyl-[acyl-carrier protein] dehydratase / trans-2-decenoyl-[acyl-carrier protein] isomerase: fabA; 3-hydroxyacyl-[acyl-carrier-protein] dehydratase: fabZ.
Step 16: trans-Dec-2-enoyl-[acp] => Decanoyl-[acp]. Decanoyl-[acp] + NAD+ <=> trans-Dec-2-enoyl-[acp] + NADH + H+ (R04961, EC 1.3.1.9). Catalysed by enoyl-[acyl-carrier protein] reductase I: fabI. Alternatively: Decanoyl-[acp] + NADP+ <=> trans-Dec-2-enoyl-[acp] + NADPH + H+ (R04962, EC 1.3.1.10). Catalysed by enoyl-[acyl-carrier protein] reductase I: fabI.
Step 17: Decanoyl-[acp] + Malonyl-[acyl-carrier protein] => 3-Oxododecanoyl-[acp]. Decanoyl-[acp] + Malonyl-[acyl-carrier protein] <=> 3-Oxododecanoyl-[acp] + CO2 + Acyl-carrier protein (R04963, EC 2.3.1.41). Catalysed by 3-oxoacyl-[acyl-carrier-protein] synthase I: fabB.
Step 18: 3-Oxododecanoyl-[acp] => (3R)-3-Hydroxydodecanoyl-[acyl-carrier protein]. (3R)-3-Hydroxydodecanoyl-[acyl-carrier protein] + NADP+ <=> 3-Oxododecanoyl-[acp] + NADPH + H+ (R04964, EC 1.1.1.100). Catalysed by 3-oxoacyl-[acyl-carrier protein] reductase: fabG.
Step 19: (3R)-3-Hydroxydodecanoyl-[acyl-carrier protein] => trans-Dodec-2-enoyl-[acp]. (3R)-3-Hydroxydodecanoyl-[acyl-carrier protein] <=> trans-Dodec-2-enoyl-[acp] + H2O (R04965, EC 4.2.1.59). Catalysed by 3-hydroxyacyl-[acyl-carrier protein] dehydratase / trans-2-decenoyl-[acyl-carrier protein] isomerase: fabA; 3-hydroxyacyl-[acyl-carrier-protein] dehydratase: fabZ.
Step 20: trans-Dodec-2-enoyl-[acp] => Dodecanoyl-[acyl-carrier protein]. Dodecanoyl-[acyl-carrier protein] + NAD+ <=> trans-Dodec-2-enoyl-[acp] + NADH + H+ (R04724, EC 1.3.1.9). Catalysed by enoyl-[acyl-carrier protein] reductase I: fabI. Alternatively: Dodecanoyl-[acyl-carrier protein] + NADP+ <=> trans-Dodec-2-enoyl-[acp] + NADPH + H+ (R04725, EC 1.3.1.10). Catalysed by enoyl-[acyl-carrier protein] reductase I: fabI.
Step 21: Dodecanoyl-[acyl-carrier protein] + Malonyl-[acyl-carrier protein] => 3-Oxotetradecanoyl-[acp]. Dodecanoyl-[acyl-carrier protein] + Malonyl-[acyl-carrier protein] <=> 3-Oxotetradecanoyl-[acp] + CO2 + Acyl-carrier protein (R04726, EC 2.3.1.41). Catalysed by 3-oxoacyl-[acyl-carrier-protein] synthase I: fabB.
Step 22: 3-Oxotetradecanoyl-[acp] => (3R)-3-Hydroxytetradecanoyl-[acyl-carrier protein]. (3R)-3-Hydroxytetradecanoyl-[acyl-carrier protein] + NADP+ <=> 3-Oxotetradecanoyl-[acp] + NADPH + H+ (R04566, EC 1.1.1.100). Catalysed by 3-oxoacyl-[acyl-carrier protein] reductase: fabG.
Step 23: (3R)-3-Hydroxytetradecanoyl-[acyl-carrier protein] => trans-Tetradec-2-enoyl-[acp]. (3R)-3-Hydroxytetradecanoyl-[acyl-carrier protein] <=> trans-Tetradec-2-enoyl-[acp] + H2O (R04568, EC 4.2.1.59). Catalysed by 3-hydroxyacyl-[acyl-carrier protein] dehydratase / trans-2-decenoyl-[acyl-carrier protein] isomerase: fabA; 3-hydroxyacyl-[acyl-carrier-protein] dehydratase: fabZ.
Step 24: trans-Tetradec-2-enoyl-[acp] => Tetradecanoyl-[acp]. Tetradecanoyl-[acp] + NAD+ <=> trans-Tetradec-2-enoyl-[acp] + NADH + H+ (R04966, EC 1.3.1.9). Catalysed by enoyl-[acyl-carrier protein] reductase I: fabI. Alternatively: Tetradecanoyl-[acp] + NADP+ <=> trans-Tetradec-2-enoyl-[acp] + NADPH + H+ (R04967, EC 1.3.1.10). Catalysed by enoyl-[acyl-carrier protein] reductase I: fabI.
Step 25: Tetradecanoyl-[acp] + Malonyl-[acyl-carrier protein] => 3-Oxohexadecanoyl-[acp]. Tetradecanoyl-[acp] + Malonyl-[acyl-carrier protein] <=> 3-Oxohexadecanoyl-[acp] + CO2 + Acyl-carrier protein (R04968, EC 2.3.1.41). Catalysed by 3-oxoacyl-[acyl-carrier-protein] synthase I: fabB.
Step 26: 3-Oxohexadecanoyl-[acp] => (3R)-3-Hydroxypalmitoyl-[acyl-carrier protein]. (3R)-3-Hydroxypalmitoyl-[acyl-carrier protein] + NADP+ <=> 3-Oxohexadecanoyl-[acp] + NADPH + H+ (R04543, EC 1.1.1.100). Catalysed by 3-oxoacyl-[acyl-carrier protein] reductase: fabG.
Step 27: (3R)-3-Hydroxypalmitoyl-[acyl-carrier protein] => trans-Hexadec-2-enoyl-[acp]. (3R)-3-Hydroxypalmitoyl-[acyl-carrier protein] <=> trans-Hexadec-2-enoyl-[acp] + H2O (R04544, EC 4.2.1.59). Catalysed by 3-hydroxyacyl-[acyl-carrier protein] dehydratase / trans-2-decenoyl-[acyl-carrier protein] isomerase: fabA; 3-hydroxyacyl-[acyl-carrier-protein] dehydratase: fabZ.
Step 28: trans-Hexadec-2-enoyl-[acp] => Hexadecanoyl-[acp]. Hexadecanoyl-[acp] + NAD+ <=> trans-Hexadec-2-enoyl-[acp] + NADH + H+ (R04969, EC 1.3.1.9). Catalysed by enoyl-[acyl-carrier protein] reductase I: fabI. Alternatively: Hexadecanoyl-[acp] + NADP+ <=> trans-Hexadec-2-enoyl-[acp] + NADPH + H+ (R04970, EC 1.3.1.10). Catalysed by enoyl-[acyl-carrier protein] reductase I: fabI.

## Reaction sequence 2 (genes listed for only part of it)
Step 1: Acetyl-CoA => Malonyl-CoA. ATP + Acetyl-CoA + HCO3- <=> ADP + Orthophosphate + Malonyl-CoA (R00742, EC 6.4.1.2). Catalysed by acetyl-CoA carboxylase, biotin carboxylase subunit: accC (TPER_HE00546); acetyl-CoA carboxylase carboxyl transferase subunit alpha: accA (TPER_HE00336); acetyl-CoA carboxylase carboxyl transferase subunit beta: accD (TPER_HE00267); acetyl-CoA carboxylase biotin carboxyl carrier protein: accB (TPER_HE00545).
Step 2: Malonyl-CoA => Malonyl-[acyl-carrier protein]. Malonyl-CoA + Acyl-carrier protein <=> CoA + Malonyl-[acyl-carrier protein] (R01626, EC 2.3.1.39). Catalysed by [acyl-carrier-protein] S-malonyltransferase: fabD (TPER_HE00289).
Step 3: From the substrate of step 1: Acetyl-CoA => Acetyl-[acyl-carrier protein]. Reaction R01624. No gene is listed for this step.
Step 4: Acetyl-[acyl-carrier protein] + Malonyl-[acyl-carrier protein] => Acetoacetyl-[acp]. Reaction R04355 (fabB), as in step 1 of reaction sequence 1.

## Further reactions
- Hexadecanoyl-[acp] => 3-Oxostearoyl-[acp]. Hexadecanoyl-[acp] + Malonyl-[acyl-carrier protein] <=> 3-Oxostearoyl-[acp] + Acyl-carrier protein + CO2 (R07762, EC 2.3.1.41). Catalysed by 3-oxoacyl-[acyl-carrier-protein] synthase I: fabB.
- 3-Oxostearoyl-[acp] => (3R)-3-Hydroxyoctadecanoyl-[acyl-carrier protein]. 3-Oxostearoyl-[acp] + NADPH + H+ <=> (3R)-3-Hydroxyoctadecanoyl-[acyl-carrier protein] + NADP+ (R07763, EC 1.1.1.100). Catalysed by 3-oxoacyl-[acyl-carrier protein] reductase: fabG.
- (3R)-3-Hydroxyoctadecanoyl-[acyl-carrier protein] => (2E)-Octadecenoyl-[acp]. (3R)-3-Hydroxyoctadecanoyl-[acyl-carrier protein] <=> (2E)-Octadecenoyl-[acp] + H2O (R07764, EC 2.3.1.-, 4.2.1.-). Catalysed by 3-hydroxyacyl-[acyl-carrier-protein] dehydratase: fabZ.
- (2E)-Octadecenoyl-[acp] => Octadecanoyl-[acyl-carrier protein]. (2E)-Octadecenoyl-[acp] + NADH + H+ <=> Octadecanoyl-[acyl-carrier protein] + NAD+ (R07765, EC 1.3.1.9). Catalysed by enoyl-[acyl-carrier protein] reductase I: fabI.

The pathway described above: Fatty acid metabolism - Candidatus Hoaglandella endobia
KEGG pathway hed01212
Class: Pathway map

## Modules complete in this genome
- Fatty acid biosynthesis, elongation (M00083)
